One subsystem of Path2Models BMID000000141727, a genome-scale metabolic model of Escherichia coli O6:H1 (strain CFT073 / ATCC 700928 / UPEC): 18 reactions and 18 genes.
The model assigns no subsystems; reactions are grouped by the KEGG pathway of their KEGG reaction, so a group may be only a fragment of its pathway. Arrows are two-way because the pipeline did not curate directions.

- H2O + pyridoxamine 5'-phosphate(1-) + dioxygen <-> NH4(+) + pyridoxal 5'-phosphate + hydrogen peroxide in the intracellular. Pyridoxamine-5'-phosphate:oxygen oxidoreductase (deaminating) (EC 1.4.3.5), encoded by c2030 or MetaCyc_C2030_MONOMER.
- H2O + dioxygen + pyridoxaminium(1+) <-> NH4(+) + hydrogen peroxide + pyridoxal in the intracellular. Pyridoxamine:oxygen oxidoreductase (deaminating) (EC 1.4.3.5), encoded by c2030.
- H(+) + pyridoxal 5'-phosphate + ADP <-> ATP + pyridoxal in the intracellular. ATP:pyridoxal 5'-phosphotransferase (EC 2.7.1.35), encoded by c2028 or c2953 or MetaCyc_C2028_MONOMER or MetaCyc_C2953_MONOMER.
- dioxygen + pyridoxine <-> hydrogen peroxide + pyridoxal in the intracellular. Pyridoxine:oxygen oxidoreductase (deaminating) (EC 1.1.3.12, 1.4.3.5), encoded by c2030.
- H(+) + pyridoxal + NADPH <-> pyridoxine + NADP(+) in the intracellular. Pyridoxine:NADP+ 4-oxidoreductase (EC 1.1.1.65), encoded by c2030.
- H(+) + pyridoxine 5'-phosphate(2-) + ADP <-> ATP + pyridoxine in the intracellular. ATP:pyridoxine 5'-phosphotransferase (EC 2.7.1.-, 2.7.1.35), encoded by c2028 or c2953 or MetaCyc_C2953_MONOMER.
- H2O + pyridoxine 5'-phosphate(2-) <-> pyridoxine + phosphate in the intracellular. pyridoxine-5'-phosphate phosphohydrolase (EC 3.1.3.74), encoded by c2028 or c2953.
- pyridoxal + phosphate <-> pyridoxal 5'-phosphate + H2O in the intracellular. pyridoxal-5'-phosphate phosphohydrolase (EC 3.1.3.74), encoded by c2028 or c2953.
- dioxygen + pyridoxine 5'-phosphate(2-) <-> pyridoxal 5'-phosphate + hydrogen peroxide in the intracellular. Pyridoxine 5-phosphate:oxygen oxidoreductase (EC 1.4.3.5), encoded by c2030 or MetaCyc_C2030_MONOMER.
- pyruvate + pyridoxaminium(1+) <-> pyridoxal + L-alanine zwitterion in the intracellular. Pyridoxamine:pyruvate aminotransferase (EC 2.6.1.30), no gene assigned.
- H(+) + pyridoxamine 5'-phosphate(1-) + ADP <-> ATP + pyridoxaminium(1+) in the intracellular. ATP:pyridoxal 5'-phosphotransferase (EC 2.7.1.35), encoded by c2028 or c2953 or MetaCyc_C2953_MONOMER.
- H2O + pyridoxamine 5'-phosphate(1-) <-> pyridoxaminium(1+) + phosphate in the intracellular. pyridoxamine-5'-phosphate phosphohydrolase (EC 3.1.3.74), encoded by c2028 or c2953.
- H(+) + 2 H2O + pyridoxine 5'-phosphate(2-) + phosphate <-> 3-ammonio-2-oxopropyl phosphate(1-) + 1-deoxy-D-xylulose 5-phosphate(2-) in the intracellular. pyridoxine 5'-phosphate synthase (EC 2.6.99.2), encoded by c3088 or MetaCyc_C3088_MONOMER.
- H2O + 4-(phosphonooxy)-L-threonine <-> 4-hydroxy-L-threonine + phosphate in the intracellular. O-Phospho-4-hydroxy-L-threonine phospho-lyase (adding water) (EC 4.2.3.1), encoded by c0005.
- 2 H(+) + NADH(2-) + (2S)-2-amino-3-oxo-4-(phosphonatooxy)butanoate <-> 4-(phosphonooxy)-L-threonine + NAD(+) in the intracellular. NAD-dependent threonine 4-phosphate dehydrogenase (EC 1.1.1.262), encoded by c0065 or c0764 or MetaCyc_C0065_MONOMER.
- H(+) + NADH(2-) + (R)-3-hydroxy-2-oxo-4-(phosphonatoooxy)butanoate <-> 4-O-phosphonato-D-erythronate(3-) + NAD(+) in the intracellular. 4-phospho-D-erythronate:NAD+ 2-oxidoreductase (EC 1.1.1.290), encoded by c2865 or MetaCyc_C2865_MONOMER.
- H2O + D-erythrose 4-phosphate(2-) + NAD(+) <-> 2 H(+) + NADH(2-) + 4-O-phosphonato-D-erythronate(3-) in the intracellular. D-erythrose 4-phosphate:NAD+ oxidoreductase (EC 1.2.1.72), encoded by c3505 or MetaCyc_C3505_MONOMER.
- 2-oxoglutarate + 4-(phosphonooxy)-L-threonine <-> (R)-3-hydroxy-2-oxo-4-(phosphonatoooxy)butanoate + L-glutamate in the intracellular. O-Phospho-4-hydroxy-L-threonine:2-oxoglutarate aminotransferase (EC 2.6.1.52), encoded by c1045 or MetaCyc_C1045_MONOMER.

Genes: c2030, MetaCyc_C2030_MONOMER, c2028, c2953, MetaCyc_C2953_MONOMER, MetaCyc_C2028_MONOMER, c0005, c0065, c0764, MetaCyc_C0065_MONOMER, c1045, MetaCyc_C1045_MONOMER, c2865, MetaCyc_C2865_MONOMER, c3505, MetaCyc_C3505_MONOMER, c3088, MetaCyc_C3088_MONOMER

Subsystem: Vitamin B6 metabolism